A KEGG organism pathway
Organism: Nonlabens sp. MIC269 (Prokaryotes > Bacteria > Bacteroidota > Nonlabens)
Derived from the reference map by orthology, which does not show that the pathway is active here.

[Genes]
- AAT17_06640: DNA mismatch repair protein MutS [K03555]
- AAT17_00795: DNA mismatch repair protein MutS [K07456]
- AAT17_03695: DNA mismatch repair protein MutL [K03572]
- AAT17_02740: ATP-dependent DNA helicase [K03657; EC 5.6.2.4]
- AAT17_08630: recombinase RecJ [K07462; EC 3.1.-.-]
- AAT17_07170: single-stranded DNA-binding protein [K03111]
- AAT17_07985: single-stranded DNA-binding protein [K03111]
- AAT17_06610: DNA polymerase III subunit alpha [K02337; EC 2.7.7.7]
- AAT17_09275: DNA polymerase III subunit alpha [K02337; EC 2.7.7.7]
- AAT17_12865: DNA polymerase III subunit beta [K02338; EC 2.7.7.7]
- AAT17_12675: DNA polymerase III subunit gamma/tau [K02343; EC 2.7.7.7]
- AAT17_01755: DNA polymerase III subunit delta [K02340; EC 2.7.7.7]
- AAT17_07570: DNA polymerase III subunit delta' [K02341; EC 2.7.7.7]
- AAT17_01110: hypothetical protein [K02342; EC 2.7.7.7]
- AAT17_11215: DNA polymerase III subunit epsilon [K02342; EC 2.7.7.7]
- AAT17_12070: DNA polymerase III subunit epsilon [K02342; EC 2.7.7.7]
- AAT17_11745: DNA ligase [K01972; EC 6.5.1.2]

This pathway is Mismatch repair - Nonlabens sp. MIC269.
KEGG pathway nom03430
Class: Genetic Information Processing > Replication and repair
